One subsystem of Model Exported from COBRA Toolbox (hongzhonglu/yeast_GEM_multi_omics_analysis), a genome-scale metabolic model of Saccharomyces cerevisiae S288C: 23 reactions.

1. glycogen vacuolar 'transport' via autophagy
   glycogen (s_0773) => glycogen (s_0774)  (cytoplasm)

2. H+ diffusion
   H+ (s_0794) <=> H+ (s_0802)  (cytoplasm)

3. trehalose vacuolar transport
   trehalose (s_1520) <=> trehalose (s_1522)  (cytoplasm)

4. water diffusion
   H2O (s_0803) <=> H2O (s_0810)  (cytoplasm)

5. L-alanyl-L-glutamate transport in via proton symport
   H+ (s_0794) + Ala-Glu (s_4038) <=> H+ (s_0802) + Ala-Glu (s_4039)  (cytoplasm)

6. Ala-Thr transport via proton symport
   H+ (s_0794) + Ala-Thr (s_4041) <=> H+ (s_0802) + Ala-Thr (s_4042)  (cytoplasm)
   Note: added after the Biolog update (PR #149); Ala-Thr_N Source

7. Gly-Met transport via proton symport
   H+ (s_0794) + Gly-Met (s_4086) <=> H+ (s_0802) + Gly-Met (s_4087)  (cytoplasm)

8. Gly-Gln transport via proton symport
   H+ (s_0794) + Gly-Gln (s_4057) <=> H+ (s_0802) + Gly-Gln (s_4058)  (cytoplasm)

9. Ala-Gln transport via proton symport
   H+ (s_0794) + Ala-Gln (s_4035) <=> H+ (s_0802) + Ala-Gln (s_4036)  (cytoplasm)

10. Ala-His transport via proton symport
   H+ (s_0794) + Ala-His (s_4051) <=> H+ (s_0802) + Ala-His (s_4052)  (cytoplasm)

11. ala-L-asp-L transport via proton symport
   H+ (s_0794) + Ala-Asp (s_4120) <=> H+ (s_0802) + Ala-Asp (s_4121)  (cytoplasm)

12. Gly-Glu transport via proton symport (cytosol to vacuole)
   H+ (s_0794) + Gly-Glu (s_4060) <=> H+ (s_0802) + Gly-Glu (s_4061)  (cytoplasm)
   Note: added after the Biolog update (PR #149); Gly-Glu_N Source

13. L-methionine transport, vacuoluar
   L-methionine (s_1029) <=> L-methionine (s_3758)  (cytoplasm)
   Note: added after the Biolog update (PR #149); L-methionine_N Source

14. L-threonine transport, vacuoluar
   L-threonine (s_1045) <=> L-threonine (s_4043)  (cytoplasm)
   Note: added after the Biolog update (PR #149); L-threonine_N Source

15. Met-Ala transport via proton symport (cytosol to vacuole)
   H+ (s_0794) + Met-Ala (s_4144) <=> H+ (s_0802) + Met-Ala (s_3757)  (cytoplasm)
   Note: added after the Biolog update (PR #149); Met-Ala_N Source

16. Ala-Leu transport via proton symport (cytosol to vacuole)
   H+ (s_0794) + Ala-Leu (s_4169) <=> H+ (s_0802) + Ala-Leu (s_3840)  (cytoplasm)
   Note: added after the Biolog update (PR #149); Ala-Leu_N Source

17. L-alanylglycine transport via proton antiport
   H+ (s_0794) + Ala-Gly (s_4171) <=> H+ (s_0802) + Ala-Gly (s_3838)  (cytoplasm)

18. Gly-Asn transport via proton symport
   H+ (s_0794) + Gly-Asn (s_4054) <=> H+ (s_0802) + Gly-Asn (s_4055)  (cytoplasm)
   Note: added after the Biolog update (PR #149); Gly-Asn_N Source

19. L-alanine transport in via proton symport
   H+ (s_0794) + L-alanine (s_0955) <=> H+ (s_0802) + L-alanine (s_3759)  (cytoplasm)

20. Glycine transport (vacuole)
   H+ (s_0794) + L-glycine (s_1003) <=> H+ (s_0802) + L-glycine (s_3839)  (cytoplasm)

21. ATP transport
   ATP (s_0434) + ADP (s_3883) <=> ADP (s_0394) + ATP (s_3881)  (cytoplasm)

22. D-mannose 6-phosphate transport
   D-mannose 6-phosphate (s_0574) <=> D-mannose 6-phosphate (s_3898)  (cytoplasm)

23. polyphosphate transport, v-c
   H+ (s_0802) + polyphosphate (s_4290) <=> H+ (s_0794) + polyphosphate (s_4018)  (cytoplasm)
   Note: Volatile esters and polyphosphate curation (PR #337)

Subsystem: Transport [c, v]